output_orthofinder_from_UTI89 (PaulineGHG/aucomana): dTDP-L-daunosamine biosynthesis
Organism: an organism or community that the file does not name
3 reactions and 6 genes.

reaction | equation | compartment | EC | gene rule | PMID
putative transferase | dTTP + H+ + α-D-glucopyranose 1-phosphate => dTDP-α-D-glucose + diphosphate | cytosol | - | (SF2102) or (SF3863) | -
RfbB, subunit of dTDP-glucose 4,6-dehydratase | dTDP-α-D-glucose => H2O + dTDP-4-dehydro-6-deoxy-α-D-glucopyranose | cytosol | - | (SF2104) or (SF3862) | -
dTDP-4-dehydrorhamnose 3,5-epimerase (dTDP-4-keto-6-deoxyglucose 3,5-epimerase) (dTDP-L-rhamnose synthetase) | dTDP-4-dehydro-6-deoxy-α-D-glucopyranose => dTDP-4-dehydro-β-L-rhamnose | cytosol | - | (SF2101) or (SF2108) | -

Genes: SF2101, SF2108, SF2104, SF3862, SF2102, SF3863